Cardiolipin Biosynthesis CL(10:0/10:0/i-22:0/24:0) (SMP0175862, PW177554)

Organism: Homo sapiens
Category: Metabolic

Description:
Cardiolipin (CL) is an important component of the inner mitochondrial membrane where it constitutes about 20% of the total lipid composition. It is essential for the optimal function of numerous enzymes that are involved in mitochondrial energy metabolism (Wikipedia). Cardiolipin biosynthesis occurs mainly in the mitochondria, but there also exists an alternative synthesis route for CDP-diacylglycerol that takes place in the endoplasmic reticulum. This second route may supplement this pathway. All membrane-localized enzymes are coloured dark green in the image. First, dihydroxyacetone phosphate (or glycerone phosphate) from glycolysis is used by the cytosolic enzyme glycerol-3-phosphate dehydrogenase [NAD(+)] to synthesize sn-glycerol 3-phosphate. Second, the mitochondrial outer membrane enzyme glycerol-3-phosphate acyltransferase esterifies an acyl-group to the sn-1 position of sn-glycerol 3-phosphate to form 1-acyl-sn-glycerol 3-phosphate (lysophosphatidic acid or LPA). Third, the enzyme 1-acyl-sn-glycerol-3-phosphate acyltransferase converts LPA into phosphatidic acid (PA or 1,2-diacyl-sn-glycerol 3-phosphate) by esterifying an acyl-group to the sn-2 position of the glycerol backbone. PA is then transferred to the inner mitochondrial membrane to continue cardiolipin synthesis. Fourth, magnesium-dependent phosphatidate cytidylyltransferase catalyzes the conversion of PA into CDP-diacylglycerol. Fifth, CDP-diacylglycerol--glycerol-3-phosphate 3-phosphatidyltransferase synthesizes phosphatidylglycerophosphate (PGP). Sixth, phosphatidylglycerophosphatase and protein-tyrosine phosphatase dephosphorylates PGP to form phosphatidylglycerol (PG). Last, cardiolipin synthase catalyzes the synthesis of cardiolipin by transferring a phosphatidyl group from a second CDP-diacylglycerol to PG. It requires a divalent metal cation cofactor.

References:
PMID 16678169, PMID 21173190, PMID 22409430, PMID 18238778, PMID 16460752, PMID 24549054, PMID 7772607, PMID 14702039, PMID 17974005